Path2Models BMID000000142723: Porphyrin and chlorophyll metabolism
Organism: Candidatus Carsonella ruddii HT isolate Thao2000
1 reaction and 1 gene.
The model assigns no subsystems; reactions are grouped by the KEGG pathway of their KEGG reaction, so a group may be only a fragment of its pathway. Arrows are two-way because the pipeline did not curate directions.

1. L-glutamate:tRNA(Glu) ligase (AMP-forming), EC 6.1.1.17, 6.1.1.24
   ATP + L-glutamate + tRNA(Glu) <-> diphosphate(3-) + AMP + L-glutamyl-tRNA(Glu)  (intracellular)
   Genes: A355_0120